bsubtilis (hollowjellyfish0405/GEM-Analysis-gapseq-AlphaGEM-Zebrafish): S-adenosyl-L-methionine cycle II
Organism: an organism or community that the file does not name
4 reactions and 2 genes.

1. 5-Methyltetrahydropteroyltri-L-glutamate:L-homocysteine S-methyltransferase (rxn03052_c0), EC 2.1.1.14
   Homocysteine + 5-Methyltetrahydropteroyltri-L-glutamate → L-Methionine + Tetrahydropteroyltri-L-glutamate  (cytosol)
   Genes: sp_P80877_P80877
   KEGG R04405; MetaNetX MNXR101555

2. ATP:L-methionine S-adenosyltransferase (rxn00126_c0), EC 2.5.1.6, 2.4.2.13
   H2O + ATP + L-Methionine → PPi + Phosphate + H+ + S-Adenosyl-L-methionine  (cytosol)
   Genes: sp_P54419_P54419
   KEGG R00177; MetaNetX MNXR101407

3. 5-methyltetrahydropteroyltri-L-glutamate:L-selenohomocysteine Se-methyltransferase (rxn16206_c0), EC 2.1.1.14
   5-Methyltetrahydropteroyltri-L-glutamate + Selenohomocysteine ⇌ Tetrahydropteroyltri-L-glutamate + Selenomethionine  (cytosol)
   Genes: sp_P80877_P80877

4. ATP:L-selenomethione S-adenosyltransferase (rxn03264_c0), EC 2.5.1.6, 2.4.2.13
   H2O + ATP + Selenomethionine → PPi + Phosphate + H+ + Se-Adenosylselenomethionine  (cytosol)
   Genes: sp_P54419_P54419
   KEGG R04771; MetaNetX MNXR104321

Genes: sp_P54419_P54419, sp_P80877_P80877